aerobic respiration III (alternative oxidase pathway) in an organism or community that the file does not name
Subsystem of miBC2022_Adlercreutzia_murintestinalis_DSM112345-draft (thh32/MiMiC2), a genome-scale metabolic model of an organism or community that the file does not name. It holds 13 reactions and 5 genes.

reaction | equation | compartment | EC | gene rule | PMID
rxn05747_c0: quinone reductase | H+ + NADH + Menaquinone 7 => NAD + mql7 | cytosol | 7.1.1.2, 1.6.5.3 | NODE_11_length_80567_cov_14.797304_21227_23224 and (NODE_11_length_80567_cov_14.797304_26515_28128 or NODE_13_length_66189_cov_14.588532_6347_7387) and NODE_11_length_80567_cov_14.797304_25019_26377 and NODE_8_length_92027_cov_14.737673_18702_20471 | -
rxn06108_c0: NADH:ubiquinone oxidoreductase | H+ + NADH + Q => NAD + QH2 | cytosol | 7.1.1.2, 1.6.5.3 | NODE_11_length_80567_cov_14.797304_21227_23224 and (NODE_11_length_80567_cov_14.797304_26515_28128 or NODE_13_length_66189_cov_14.588532_6347_7387) and NODE_11_length_80567_cov_14.797304_25019_26377 and NODE_8_length_92027_cov_14.737673_18702_20471 | -
rxn08972_c0: NADH dehydrogenase (ubiquinone-8 & 3 protons) (periplasm) | 5 H+ [cytosol] + NADH [cytosol] + Ubiquinone-8 [cytosol] <=> NAD [cytosol] + 4 H+ [extracellular space] + Ubiquinol-8 [cytosol] | several | 7.1.1.2, 1.6.5.3 | NODE_11_length_80567_cov_14.797304_21227_23224 and (NODE_11_length_80567_cov_14.797304_26515_28128 or NODE_13_length_66189_cov_14.588532_6347_7387) and NODE_11_length_80567_cov_14.797304_25019_26377 and NODE_8_length_92027_cov_14.737673_18702_20471 | -
rxn08975_c0: dihydronicotinamide adenine dinucleotide-coenzyme Q reductase | H+ + NADH + Ubiquinone-8 => NAD + Ubiquinol-8 | cytosol | 7.1.1.2, 1.6.5.3 | NODE_11_length_80567_cov_14.797304_21227_23224 and (NODE_11_length_80567_cov_14.797304_26515_28128 or NODE_13_length_66189_cov_14.588532_6347_7387) and NODE_11_length_80567_cov_14.797304_25019_26377 and NODE_8_length_92027_cov_14.737673_18702_20471 | -
rxn09523_c0: Complex I dehydrogenase | H+ + NADH + Ubiquinone-6 => NAD + Ubiquinol-6 | cytosol | 7.1.1.2, 1.6.5.3 | NODE_11_length_80567_cov_14.797304_21227_23224 and (NODE_11_length_80567_cov_14.797304_26515_28128 or NODE_13_length_66189_cov_14.588532_6347_7387) and NODE_11_length_80567_cov_14.797304_25019_26377 and NODE_8_length_92027_cov_14.737673_18702_20471 | -
rxn13727_c0: NADH dehydrogenase (menaquinone-7 & 4 protons) | 5 H+ [cytosol] + NADH [cytosol] + Menaquinone 7 [cytosol] => NAD [cytosol] + 4 H+ [extracellular space] + mql7 [cytosol] | several | 7.1.1.2, 1.6.5.3 | NODE_11_length_80567_cov_14.797304_21227_23224 and (NODE_11_length_80567_cov_14.797304_26515_28128 or NODE_13_length_66189_cov_14.588532_6347_7387) and NODE_11_length_80567_cov_14.797304_25019_26377 and NODE_8_length_92027_cov_14.737673_18702_20471 | -
rxn13729_c0: NADH dehydrogenase (methylmenaquinone-7 & 4 protons) | 5 H+ [cytosol] + NADH [cytosol] + methylmenaquinone 7 [cytosol] <=> NAD [cytosol] + 4 H+ [extracellular space] + methymenaquinol 7 [cytosol] | several | 7.1.1.2, 1.6.5.3 | NODE_11_length_80567_cov_14.797304_21227_23224 and (NODE_11_length_80567_cov_14.797304_26515_28128 or NODE_13_length_66189_cov_14.588532_6347_7387) and NODE_11_length_80567_cov_14.797304_25019_26377 and NODE_8_length_92027_cov_14.737673_18702_20471 | -
rxn08971_c0: NADH dehydrogenase (menaquinone-8 & 0 protons) | H+ + NADH + Menaquinone 8 => NAD + Menaquinol 8 | cytosol | 7.1.1.2, 1.6.5.3 | NODE_11_length_80567_cov_14.797304_21227_23224 and (NODE_11_length_80567_cov_14.797304_26515_28128 or NODE_13_length_66189_cov_14.588532_6347_7387) and NODE_11_length_80567_cov_14.797304_25019_26377 and NODE_8_length_92027_cov_14.737673_18702_20471 | -
rxn08973_c0: NADH dehydrogenase (menaquinone-8 & 3 protons) (periplasm) | NAD [cytosol] + 3 H+ [extracellular space] + Menaquinol 8 [cytosol] => 4 H+ [cytosol] + NADH [cytosol] + Menaquinone 8 [cytosol] | several | 7.1.1.2, 1.6.5.3 | NODE_11_length_80567_cov_14.797304_21227_23224 and (NODE_11_length_80567_cov_14.797304_26515_28128 or NODE_13_length_66189_cov_14.588532_6347_7387) and NODE_11_length_80567_cov_14.797304_25019_26377 and NODE_8_length_92027_cov_14.737673_18702_20471 | -
rxn10123_c0: NADH dehydrogenase (menaquinone-8 & 2 protons) | 3 H+ [cytosol] + NADH [cytosol] + Menaquinone 8 [cytosol] => NAD [cytosol] + 2 H+ [extracellular space] + Menaquinol 8 [cytosol] | several | 7.1.1.2, 1.6.5.3 | NODE_11_length_80567_cov_14.797304_21227_23224 and (NODE_11_length_80567_cov_14.797304_26515_28128 or NODE_13_length_66189_cov_14.588532_6347_7387) and NODE_11_length_80567_cov_14.797304_25019_26377 and NODE_8_length_92027_cov_14.737673_18702_20471 | -
rxn08974_c0: NADH dehydrogenase (demethylmenaquinone-8 & 3 protons) (periplasm) | NAD [cytosol] + 3 H+ [extracellular space] + 2-Demethylmenaquinol 8 [cytosol] => 4 H+ [cytosol] + NADH [cytosol] + 2-Demethylmenaquinone 8 [cytosol] | several | 7.1.1.2, 1.6.5.3 | NODE_11_length_80567_cov_14.797304_21227_23224 and (NODE_11_length_80567_cov_14.797304_26515_28128 or NODE_13_length_66189_cov_14.588532_6347_7387) and NODE_11_length_80567_cov_14.797304_25019_26377 and NODE_8_length_92027_cov_14.737673_18702_20471 | -
rxn08976_c0: quinone reductase | H+ + NADH + 2-Demethylmenaquinone 8 => NAD + 2-Demethylmenaquinol 8 | cytosol | 7.1.1.2, 1.6.5.3 | NODE_11_length_80567_cov_14.797304_21227_23224 and (NODE_11_length_80567_cov_14.797304_26515_28128 or NODE_13_length_66189_cov_14.588532_6347_7387) and NODE_11_length_80567_cov_14.797304_25019_26377 and NODE_8_length_92027_cov_14.737673_18702_20471 | -
rxn10124_c0: NADH dehydrogenase (demethylmenaquinone-8 & 2.8 protons) | 3.8 H+ [cytosol] + NADH [cytosol] + 2-Demethylmenaquinone 8 [cytosol] => NAD [cytosol] + 2.8 H+ [extracellular space] + 2-Demethylmenaquinol 8 [cytosol] | several | 7.1.1.2, 1.6.5.3 | NODE_11_length_80567_cov_14.797304_21227_23224 and (NODE_11_length_80567_cov_14.797304_26515_28128 or NODE_13_length_66189_cov_14.588532_6347_7387) and NODE_11_length_80567_cov_14.797304_25019_26377 and NODE_8_length_92027_cov_14.737673_18702_20471 | -

Genes: NODE_11_length_80567_cov_14.797304_21227_23224, NODE_11_length_80567_cov_14.797304_26515_28128, NODE_13_length_66189_cov_14.588532_6347_7387, NODE_11_length_80567_cov_14.797304_25019_26377, NODE_8_length_92027_cov_14.737673_18702_20471